Gut microbiome atlas model msp_1782: Amino sugar and nucleotide sugar metabolism
Organism: Prevotella melaninogenica (metagenomic species pangenome msp_1782)
11 reactions.
The model file names no subsystems; reactions are grouped by the subsystem or pathway that their identifiers have in BiGG, VMH, KEGG or MetaCyc, so a group may be only a fragment of its pathway.

1. Hexosaminidase, EC 3.2.1.52
   H2O + Chitobiose → 2 N-Acetyl-D-glucosamine  (cytosol)

2. D-Glucosamine 1-phosphate 1,6-phosphomutase, EC 5.4.2.10, 5.4.2.2
   D-Glucosamine1-phosphate ⇌ D-Glucosamine phosphate  (cytosol)

3. D-Glucosamine-6-phosphate ketol-isomerase(deaminating), EC 3.5.99.6
   H2O + D-Glucosamine phosphate ⇌ NH3 + D-fructose-6-phosphate  (cytosol)

4. Acetyl-CoA:D-glucosamine-1-phosphate N-acetyltransferase, EC 2.3.1.157, 2.3.1.4
   Acetyl-CoA + D-Glucosamine1-phosphate → CoA + H+ + N-Acetyl-D-glucosamine1-phosphate  (cytosol)

5. UTP:N-acetyl-alpha-D-glucosamine-1-phosphate uridylyltransferase, EC 2.7.7.23
   UTP + N-Acetyl-D-glucosamine1-phosphate ⇌ PPi + UDP-N-acetylglucosamine  (cytosol)

6. UDP-N-acetyl-D-glucosamine 2-epimerase, EC 5.1.3.14
   UDP-N-acetylglucosamine ⇌ UDP-N-acetyl-D-mannosamine  (cytosol)

7. rxn01953, EC 3.1.4.-, 5.1.3.14
   H2O + UDP-N-acetyl-D-mannosamine → UDP + N-Acetyl-D-mannosamine  (cytosol)

8. Phosphoenolpyruvate:UDP-N-acetyl-D-glucosamine, EC 2.5.1.7
   UDP-N-acetylglucosamine + Phosphoenolpyruvate ⇌ Phosphate + H+ + UDP-N-acetylglucosamine enolpyruvate  (cytosol)

9. UDP-N-acetylmuramate:NADP+ oxidoreductase, EC 1.1.1.158
   NADH + H+ + UDP-N-acetylglucosamine enolpyruvate → NAD + UDP-MurNAc  (cytosol)

10. UDP-N-acetylmuramate:NADP+ oxidoreductase, EC 1.1.1.158
   NADPH + H+ + UDP-N-acetylglucosamine enolpyruvate → NADP + UDP-MurNAc  (cytosol)

11. rxn07476, EC 2.7.8.-
   Undecaprenylphosphate + UDP-L-Ara4FN ⇌ UDP + Undecaprenyl phosphate alpha-L-Ara4FN  (cytosol)